One subsystem of BiGGr 562_33462, a genome-scale metabolic model of Escherichia coli (genome 562.33462): 22 reactions and 23 genes.
The model file names no subsystems; reactions are grouped by the subsystem or pathway that their identifiers have in BiGG, VMH, KEGG or MetaCyc, so a group may be only a fragment of its pathway.

1. Tetraacyldisaccharide 4'kinase, EC 2.7.1.130
   ATP(4-) + 2,3,2',3'-tetrakis(3-hydroxytetradecanoyl)-alpha-D-glucosaminyl-1,6-beta-D-glucosamine 1-phosphate(2-) => ADP(3-) + hydron + lipid IVA(4-)  (cytosol)
   Genes: BJEAFBPL_01819
   Rhea 20700

2. D-glycero-D-manno-hepose 1-phosphate adenyltransferase, EC 2.7.7.70
   ATP(4-) + D-glycero-beta-D-manno-heptose 1-phosphate(2-) + hydron => ADP-D-glycero-beta-D-manno-heptose(2-) + diphosphate(3-)  (cytosol)
   Genes: BJEAFBPL_04121
   Rhea 27465

3. ADP-D-glycero-D-manno-heptose epimerase, EC 5.1.3.20
   ADP-D-glycero-beta-D-manno-heptose(2-) => ADP-L-glycero-beta-D-manno-heptose(2-)  (cytosol)
   Genes: BJEAFBPL_00033
   Rhea 17577

4. heptosyltransferase I (LPS core synthesis), EC 2.4
   ADP-L-glycero-beta-D-manno-heptose(2-) + (Kdo)2-lipid A(6-) (E. coli) => ADP(3-) + hydron + heptosyl-(KDO)2-lipid A(6-)  (cytosol)
   Genes: BJEAFBPL_00035
   Rhea 28402

5. 3-deoxy-D-manno-octulosonic acid transferase, EC 2.4.99.12
   CMP-3-deoxy-beta-D-manno-octulosonate(2-) + lipid IVA(4-) => cytidine 5'-monophosphate(2-) + hydron + (KDO)-lipid IVA(5-)  (cytosol)
   Genes: BJEAFBPL_00046
   Rhea 28066

6. 3-deoxy-D-manno-octulosonic acid transferase, EC 2.4.99.13
   CMP-3-deoxy-beta-D-manno-octulosonate(2-) + (KDO)-lipid IVA(5-) => cytidine 5'-monophosphate(2-) + hydron + (KDO)2-lipid IVA(6-)  (cytosol)
   Genes: BJEAFBPL_00046
   Rhea 28062

7. sedoheptulose 7-phosphate isomerase, EC 5.3.1.28
   sedoheptulose 7-phosphate(2-) => D-glycero-D-manno-heptose 7-phosphate(2-)  (cytosol)
   Genes: BJEAFBPL_01122

8. D-glycero-D-manno-heptose 7-phosphate kinase
   ATP(4-) + D-glycero-D-manno-heptose 7-phosphate(2-) => ADP(3-) + D-glycero-beta-D-manno-heptose 1,7-bisphosphate(4-) + hydron  (cytosol)
   Genes: BJEAFBPL_04121

9. D-glycero-D-manno-heptose 1,7-bisphosphate phosphatase
   D-glycero-beta-D-manno-heptose 1,7-bisphosphate(4-) + water => D-glycero-beta-D-manno-heptose 1-phosphate(2-) + hydrogenphosphate  (cytosol)
   Genes: BJEAFBPL_01091
   Rhea 28518

10. 3-deoxy -D-manno-octulosonic -acid 8-phosphate synthase, EC 2.5.1.55
   aldehydo-D-arabinose 5-phosphate(2-) + water + phosphonatoenolpyruvate => 3-deoxy-alpha-D-manno-2-octulosonate-8-phosphate(3-) + hydrogenphosphate  (cytosol)
   Genes: BJEAFBPL_02116
   Rhea 14053

11. 3-deoxy-manno-octulosonate-8-phosphatase, EC 3.1.3.45
   water + 3-deoxy-alpha-D-manno-2-octulosonate-8-phosphate(3-) => 3-deoxy-alpha-D-manno-oct-2-ulosonate + hydrogenphosphate  (cytosol)
   Genes: BJEAFBPL_04278
   Rhea 11500

12. 3-deoxy-manno-octulosonate cytidylyltransferase, EC 2.7.7.38
   CTP(4-) + 3-deoxy-alpha-D-manno-oct-2-ulosonate => CMP-3-deoxy-beta-D-manno-octulosonate(2-) + diphosphate(3-)  (cytosol)
   Genes: BJEAFBPL_01822
   Rhea 23448

13. UDP-3-O-acetylglucosamine deacetylase, EC 3.5.1.108
   water + UDP-3-O-[(3R)-3-hydroxytetradecanoyl]-N-acetylglucosamine(2-) => acetate + UDP-3-O-[(3R)-3-hydroxytetradecanoyl]-alpha-D-glucosamine(1-)  (cytosol)
   Genes: BJEAFBPL_00985
   Rhea 25209

14. lipid A transport via ABC system (periplasm)
   ATP(4-) [cytosol] + water [cytosol] + (Kdo)2-lipid A(6-) (E. coli) [cytosol] => ADP(3-) [cytosol] + hydron [cytosol] + (Kdo)2-lipid A(6-) (E. coli) [periplasm] + hydrogenphosphate [cytosol]
   Genes: BJEAFBPL_01818

15. lipid A transport via ABC system (periplasm to extracellular)
   ATP(4-) [cytosol] + water [cytosol] + (Kdo)2-lipid A(6-) (E. coli) [periplasm] => ADP(3-) [cytosol] + hydron [cytosol] + (Kdo)2-lipid A(6-) (E. coli) [extracellular space] + hydrogenphosphate [cytosol]
   Genes: BJEAFBPL_00726 and BJEAFBPL_00725 and BJEAFBPL_04279 and BJEAFBPL_04281 and BJEAFBPL_04280 and BJEAFBPL_00944 and BJEAFBPL_01464

16. enterobacterial common antigen transferase (flippase, cytoplasm to periplasm)
   alpha-D-FucNAc4-(1->4)-beta-D-ManNAcA-(1->4)-D-GlcNAc-undecaprenyl diphosphate(3-) [cytosol] => alpha-D-FucNAc4-(1->4)-beta-D-ManNAcA-(1->4)-D-GlcNAc-undecaprenyl diphosphate(3-) [periplasm]
   Genes: BJEAFBPL_00218

17. UDP-glucuronate C-4'' decarboxylase, EC 1.1.1.305
   NAD(1-) + UDP-alpha-D-glucuronate(3-) => carbon dioxide + NADH(2-) + UDP-beta-L-threo-pentopyranos-4-ulose(2-)  (cytosol)
   Genes: BJEAFBPL_03200
   Rhea 24702

18. UDP-4''-ketopentose:UDP-4-amino-4-deoxy-L-arabinose aminotransferase, EC 2.6.1.87
   L-glutamate(1-) + UDP-beta-L-threo-pentopyranos-4-ulose(2-) <=> 2-oxoglutarate(2-) + UDP-4-amino-4-deoxy-beta-L-arabinopyranose(1-)  (cytosol)
   Genes: BJEAFBPL_03197
   Rhea 24710

19. UDP-L-Ara4N formyltransferase, EC 2.1.2.13
   (6R)-10-formyltetrahydrofolate(2-) + UDP-4-amino-4-deoxy-beta-L-arabinopyranose(1-) => hydron + (6S)-5,6,7,8-tetrahydrofolate(2-) + UDP-4-deoxy-4-formamido-beta-L-arabinopyranose(2-)  (cytosol)
   Genes: BJEAFBPL_03200
   Rhea 24706

20. undecaprenyl phosphate transport (cytoplasm to periplasm)
   ditrans,polycis-undecaprenyl phosphate(2-) [periplasm] => ditrans,polycis-undecaprenyl phosphate(2-) [cytosol]

21. KDO(2)-lipid IV A transport via ABC system (periplasm to extracellular)
   ATP(4-) [cytosol] + water [cytosol] + (KDO)2-lipid IVA(6-) [periplasm] => ADP(3-) [cytosol] + hydron [cytosol] + (KDO)2-lipid IVA(6-) [extracellular space] + hydrogenphosphate [cytosol]
   Genes: BJEAFBPL_00726 and BJEAFBPL_00725 and BJEAFBPL_04279 and BJEAFBPL_04281 and BJEAFBPL_04280 and BJEAFBPL_00944 and BJEAFBPL_01464

22. 3-hydroxybenzoyl-CoA thioesterase
   3-hydroxybenzoyl-CoA(4-) + water => 3-hydroxybenzoic acid + coenzyme A(4-)  (cytosol)
   Genes: BJEAFBPL_01418

Subsystem: Lipopolysaccharide Biosynthesis / Recycling